One subsystem of AGORA 1.03 Corynebacterium glucuronolyticum ATCC 51867, a genome-scale metabolic model of Corynebacterium glucuronolyticum ATCC 51867: 15 reactions and 20 genes.

- L-aspartate(1-) + ATP => 4-Phospho-L-aspartate + ADP in the cytosol. aspartate kinase, irreversible, encoded by 548477.4.peg.1738.
- L-Aspartate 4-semialdehyde + Nicotinamide adenine dinucleotide phosphate + hydrogenphosphate <=> 4-Phospho-L-aspartate + proton + Nicotinamide adenine dinucleotide phosphate - reduced in the cytosol. aspartate-semialdehyde dehydrogenase (EC 1.2.1.11), encoded by 548477.4.peg.1733.
- L-homoserine + Nicotinamide adenine dinucleotide <=> L-Aspartate 4-semialdehyde + proton + Nicotinamide adenine dinucleotide - reduced in the cytosol. homoserine dehydrogenase (NADH), encoded by 548477.4.peg.2283.
- L-homoserine + Nicotinamide adenine dinucleotide phosphate <=> L-Aspartate 4-semialdehyde + proton + Nicotinamide adenine dinucleotide phosphate - reduced in the cytosol. homoserine dehydrogenase (NADPH) (EC 1.1.1.3), encoded by 548477.4.peg.2283.
- ATP + L-homoserine => ADP + proton + O-phosphonato-L-homoserine(2-) in the cytosol. homoserine kinase (EC 2.7.1.39), encoded by 548477.4.peg.2284.
- Water + O-phosphonato-L-homoserine(2-) => hydrogenphosphate + L-threonine in the cytosol. Threonine Synthase (EC 4.2.3.1), encoded by 548477.4.peg.2402.
- L-threonine => 2-Oxobutanoate + Ammonium in the cytosol. L-Threonine Deaminase (EC 4.3.1.19), encoded by 548477.4.peg.1083.
- 3-Phospho-D-glycerate + Nicotinamide adenine dinucleotide <=> 3-phosphonatooxypyruvate(3-) + proton + Nicotinamide adenine dinucleotide - reduced in the cytosol. 3-Phospho-D-glycerateNAD+ 2-oxidoreductase, encoded by 548477.4.peg.2385 or 548477.4.peg.879.
- 3-phosphonatooxypyruvate(3-) + L-glutamate(1-) => 2-Oxoglutarate + O-Phospho-L-serine in the cytosol. Phosphoserine Transaminase (EC 2.6.1.52), encoded by 548477.4.peg.2080.
- Water + O-Phospho-L-serine => hydrogenphosphate + L-serine in the cytosol. Phosphoserine Phosphatase (L-Serine) (EC 3.1.3.3), encoded by 548477.4.peg.1641 or 548477.4.peg.1701 or 548477.4.peg.465.
- L-serine + 5,6,7,8-Tetrahydrofolate <=> Glycine + Water + 5,10-Methylenetetrahydrofolate in the cytosol. Glycine Hydroxymethyltransferase, Reversible (EC 2.1.2.1), encoded by 548477.4.peg.2180.
- Glycine + proton + Lipoylprotein => S-Aminomethyldihydrolipoylprotein + carbon dioxide in the cytosol. glycine-cleavage complex (EC 1.4.4.2), encoded by g.2213.peg.274.
- S-Aminomethyldihydrolipoylprotein + 5,6,7,8-Tetrahydrofolate => Dihydrolipolprotein + 5,10-Methylenetetrahydrofolate + Ammonium in the cytosol. glycine cleavage complex (EC 2.1.2.10), encoded by (g.2213.peg.174 and g.2213.peg.29) or g.2213.peg.1925.
- Dihydrolipolprotein + Nicotinamide adenine dinucleotide => proton + Lipoylprotein + Nicotinamide adenine dinucleotide - reduced in the cytosol. glycine-cleavage complex (EC 1.8.1.4), encoded by (g.2213.peg.951 or g.2213.peg.246) or (g.2213.peg.29 and g.2213.peg.274) or (unknown gene and g.2213.peg.29 and unknown gene).
- D-serine => Ammonium + pyruvate in the cytosol. d_Serine deaminase (EC 4.3.1.18), encoded by g.2213.peg.1581.

Genes: 548477.4.peg.1733, 548477.4.peg.1738, g.2213.peg.274, g.2213.peg.174, g.2213.peg.29, g.2213.peg.1925, g.2213.peg.951, g.2213.peg.246, 548477.4.peg.2180, 548477.4.peg.2283, 548477.4.peg.2284, 548477.4.peg.2385, 548477.4.peg.879, 548477.4.peg.2080, 548477.4.peg.1641, 548477.4.peg.1701, 548477.4.peg.465, g.2213.peg.1581, 548477.4.peg.1083, 548477.4.peg.2402

Subsystem: Glycine, serine, alanine, and threonine metabolism